A KEGG organism pathway
Organism: Ruminococcus gauvreauii (Prokaryotes > Bacteria > Clostridia > Ruminococcus)
Projected from a reference pathway through KEGG orthologs, so not all of it need apply to this organism.

[Reaction sequence 1]
1) Pyruvate => (S)-2-Acetolactate. (S)-2-Acetolactate + CO2 <=> 2 Pyruvate (R00226, EC 2.2.1.6). Catalysed by acetolactate synthase I/II/III large subunit: ilvB (NQ502_00975), NQ502_07970, ilvB (NQ502_18060); acetolactate synthase I/III small subunit: ilvN (NQ502_18455).
2) (S)-2-Acetolactate <=> 3-Hydroxy-3-methyl-2-oxobutanoic acid (R05071, EC 1.1.1.86). Catalysed by ketol-acid reductoisomerase: ilvC (NQ502_18460).
3) 3-Hydroxy-3-methyl-2-oxobutanoic acid => (R)-2,3-Dihydroxy-3-methylbutanoate. (R)-2,3-Dihydroxy-3-methylbutanoate + NADP+ <=> 3-Hydroxy-3-methyl-2-oxobutanoic acid + NADPH + H+ (R04440, EC 1.1.1.86). Catalysed by ketol-acid reductoisomerase: ilvC.
Alternative to steps 2-3: (S)-2-Acetolactate => (R)-2,3-Dihydroxy-3-methylbutanoate. (R)-2,3-Dihydroxy-3-methylbutanoate + NADP+ <=> (S)-2-Acetolactate + NADPH + H+ (R04439, EC 1.1.1.86). Catalysed by ketol-acid reductoisomerase: ilvC.
4) (R)-2,3-Dihydroxy-3-methylbutanoate => 3-Methyl-2-oxobutanoic acid. (R)-2,3-Dihydroxy-3-methylbutanoate <=> 3-Methyl-2-oxobutanoic acid + H2O (R04441, EC 4.2.1.9). Catalysed by dihydroxy-acid dehydratase: ilvD (NQ502_18055).
5) 3-Methyl-2-oxobutanoic acid <=> L-Valine. L-Valine + 2-Oxoglutarate <=> 3-Methyl-2-oxobutanoic acid + L-Glutamate (R01214, EC 2.6.1.42). Catalysed by branched-chain amino acid aminotransferase: NQ502_02445.
6) New starting compound: 2-Oxobutanoate => (S)-2-Aceto-2-hydroxybutanoate. Pyruvate + 2-Oxobutanoate <=> (S)-2-Aceto-2-hydroxybutanoate + CO2 (R08648, EC 2.2.1.6). Catalysed by acetolactate synthase I/II/III large subunit: ilvB, NQ502_07970; acetolactate synthase I/III small subunit: ilvN.
7) (S)-2-Aceto-2-hydroxybutanoate <=> (R)-3-Hydroxy-3-methyl-2-oxopentanoate (R05069, EC 1.1.1.86). Catalysed by ketol-acid reductoisomerase: ilvC.
8) (R)-3-Hydroxy-3-methyl-2-oxopentanoate => (R)-2,3-Dihydroxy-3-methylpentanoate. (R)-2,3-Dihydroxy-3-methylpentanoate + NADP+ <=> (R)-3-Hydroxy-3-methyl-2-oxopentanoate + NADPH + H+ (R05068, EC 1.1.1.86). Catalysed by ketol-acid reductoisomerase: ilvC.
9) (R)-2,3-Dihydroxy-3-methylpentanoate => (S)-3-Methyl-2-oxopentanoic acid. (R)-2,3-Dihydroxy-3-methylpentanoate <=> (S)-3-Methyl-2-oxopentanoic acid + H2O (R05070, EC 4.2.1.9). Catalysed by dihydroxy-acid dehydratase: ilvD.
10) (S)-3-Methyl-2-oxopentanoic acid <=> L-Isoleucine. L-Isoleucine + 2-Oxoglutarate <=> (S)-3-Methyl-2-oxopentanoic acid + L-Glutamate (R02199, EC 2.6.1.42). Catalysed by branched-chain amino acid aminotransferase: NQ502_02445.

[Reaction sequence 2]
1) L-Aspartate => 4-Phospho-L-aspartate. ATP + L-Aspartate <=> ADP + 4-Phospho-L-aspartate (R00480, EC 2.7.2.4). Catalysed by aspartate kinase: NQ502_02880.
2) 4-Phospho-L-aspartate => L-Aspartate 4-semialdehyde. L-Aspartate 4-semialdehyde + Orthophosphate + NADP+ <=> 4-Phospho-L-aspartate + NADPH + H+ (R02291, EC 1.2.1.11). Catalysed by aspartate-semialdehyde dehydrogenase: asd (NQ502_18310).
3) L-Aspartate 4-semialdehyde => (2S,4S)-4-Hydroxy-2,3,4,5-tetrahydrodipicolinate. L-Aspartate 4-semialdehyde + Pyruvate <=> (2S,4S)-4-Hydroxy-2,3,4,5-tetrahydrodipicolinate + H2O (R10147, EC 4.3.3.7). Catalysed by 4-hydroxy-tetrahydrodipicolinate synthase: dapA (NQ502_09265), dapA (NQ502_11640).
4) (2S,4S)-4-Hydroxy-2,3,4,5-tetrahydrodipicolinate => 2,3,4,5-Tetrahydrodipicolinate. 2,3,4,5-Tetrahydrodipicolinate + NAD+ + H2O <=> (2S,4S)-4-Hydroxy-2,3,4,5-tetrahydrodipicolinate + NADH + H+ (R04198, EC 1.17.1.8). Catalysed by 4-hydroxy-tetrahydrodipicolinate reductase: dapB (NQ502_11645). Alternatively: 2,3,4,5-Tetrahydrodipicolinate + NADP+ + H2O <=> (2S,4S)-4-Hydroxy-2,3,4,5-tetrahydrodipicolinate + NADPH + H+ (R04199, EC 1.17.1.8). Catalysed by 4-hydroxy-tetrahydrodipicolinate reductase: dapB.
5) 2,3,4,5-Tetrahydrodipicolinate => LL-2,6-Diaminoheptanedioate. LL-2,6-Diaminoheptanedioate + 2-Oxoglutarate <=> 2,3,4,5-Tetrahydrodipicolinate + L-Glutamate + H2O (R07613, EC 2.6.1.83). Catalysed by LL-diaminopimelate aminotransferase: NQ502_02420, NQ502_06255.
6) LL-2,6-Diaminoheptanedioate <=> meso-2,6-Diaminoheptanedioate (R02735, EC 5.1.1.7). Catalysed by diaminopimelate epimerase: dapF (NQ502_06260).
7) meso-2,6-Diaminoheptanedioate => L-Lysine. meso-2,6-Diaminoheptanedioate <=> L-Lysine + CO2 (R00451, EC 4.1.1.20). Catalysed by diaminopimelate decarboxylase: NQ502_01865.

[Reaction sequence 3]
1) Glycerone phosphate <=> D-Glyceraldehyde 3-phosphate. D-Glyceraldehyde 3-phosphate <=> Glycerone phosphate (R01015, EC 5.3.1.1). Catalysed by triosephosphate isomerase (TIM): tpiA (NQ502_17770), NQ502_18865.
2) D-Glyceraldehyde 3-phosphate <=> 3-Phospho-D-glyceroyl phosphate. D-Glyceraldehyde 3-phosphate + Orthophosphate + NAD+ <=> 3-Phospho-D-glyceroyl phosphate + NADH + H+ (R01061, EC 1.2.1.12, 1.2.1.59). Catalysed by glyceraldehyde 3-phosphate dehydrogenase (phosphorylating): gap (NQ502_17760); glyceraldehyde-3-phosphate dehydrogenase (NAD(P)+) (phosphorylating): NQ502_14425. Alternatively: D-Glyceraldehyde 3-phosphate + Orthophosphate + NADP+ <=> 3-Phospho-D-glyceroyl phosphate + NADPH + H+ (R01063, EC 1.2.1.59). Catalysed by glyceraldehyde-3-phosphate dehydrogenase (NAD(P)+) (phosphorylating): NQ502_14425.
3) 3-Phospho-D-glyceroyl phosphate <=> 3-Phospho-D-glycerate. ATP + 3-Phospho-D-glycerate <=> ADP + 3-Phospho-D-glyceroyl phosphate (R01512, EC 2.7.2.3). Catalysed by phosphoglycerate kinase: NQ502_14430, NQ502_17765.
4) 3-Phospho-D-glycerate <=> 2-Phospho-D-glycerate. 2-Phospho-D-glycerate <=> 3-Phospho-D-glycerate (R01518, EC 5.4.2.12). Catalysed by 2,3-bisphosphoglycerate-independent phosphoglycerate mutase: gpmI (NQ502_17860); 2,3-bisphosphoglycerate-independent phosphoglycerate mutase: NQ502_06190.
5) 2-Phospho-D-glycerate <=> Phosphoenolpyruvate. 2-Phospho-D-glycerate <=> Phosphoenolpyruvate + H2O (R00658, EC 4.2.1.11). Catalysed by enolase 1/2/3: eno (NQ502_17870).
6) Phosphoenolpyruvate => Pyruvate. ATP + Pyruvate <=> ADP + Phosphoenolpyruvate (R00200, EC 2.7.1.40). Catalysed by pyruvate kinase: pyk (NQ502_01870).

[Reaction sequence 4]
1) L-Glutamate => N-Acetyl-L-glutamate. Acetyl-CoA + L-Glutamate <=> CoA + N-Acetyl-L-glutamate (R00259, EC 2.3.1.1). Catalysed by glutamate N-acetyltransferase / amino-acid N-acetyltransferase: argJ (NQ502_13345).
2) N-Acetyl-L-glutamate => N-Acetyl-L-glutamate 5-phosphate. ATP + N-Acetyl-L-glutamate <=> ADP + N-Acetyl-L-glutamate 5-phosphate (R02649, EC 2.7.2.8). Catalysed by acetylglutamate kinase: argB (NQ502_13350).
3) N-Acetyl-L-glutamate 5-phosphate => N-Acetyl-L-glutamate 5-semialdehyde. N-Acetyl-L-glutamate 5-semialdehyde + Orthophosphate + NADP+ <=> N-Acetyl-L-glutamate 5-phosphate + NADPH + H+ (R03443, EC 1.2.1.38). Catalysed by N-acetyl-gamma-glutamyl-phosphate reductase: argC (NQ502_13340).
4) N-Acetyl-L-glutamate 5-semialdehyde => N-Acetylornithine. N-Acetylornithine + 2-Oxoglutarate <=> N-Acetyl-L-glutamate 5-semialdehyde + L-Glutamate (R02283, EC 2.6.1.11). Catalysed by acetylornithine/N-succinyldiaminopimelate aminotransferase: NQ502_13355.
5) N-Acetylornithine => L-Ornithine. N-Acetylornithine + L-Glutamate <=> L-Ornithine + N-Acetyl-L-glutamate (R02282, EC 2.3.1.35). Catalysed by glutamate N-acetyltransferase / amino-acid N-acetyltransferase: argJ.

[Reaction sequence 5]
1) Oxaloacetate + Acetyl-CoA => Citrate. Citrate + CoA <=> Acetyl-CoA + H2O + Oxaloacetate (R00351, EC 2.3.3.1, 2.3.3.5). Catalysed by citrate synthase: NQ502_14300, NQ502_15080.
2) Citrate => Isocitrate. Citrate <=> cis-Aconitate + H2O (R01325, EC 4.2.1.3). Catalysed by aconitate hydratase: NQ502_06465. Then: Isocitrate <=> cis-Aconitate + H2O (R01900, EC 4.2.1.3). Catalysed by aconitate hydratase: NQ502_06465. Alternatively: Citrate <=> Isocitrate (R01324, EC 4.2.1.3). Catalysed by aconitate hydratase: NQ502_06465.
3) Isocitrate => 2-Oxoglutarate. Isocitrate + NADP+ <=> Oxalosuccinate + NADPH + H+ (R01899, EC 1.1.1.42). Catalysed by isocitrate dehydrogenase: NQ502_00210. Then: Oxalosuccinate <=> 2-Oxoglutarate + CO2 (R00268, EC 1.1.1.42). Catalysed by isocitrate dehydrogenase: NQ502_00210. Alternatively: Isocitrate + NADP+ <=> 2-Oxoglutarate + CO2 + NADPH + H+ (R00267, EC 1.1.1.42). Catalysed by isocitrate dehydrogenase: NQ502_00210.

[Reaction sequence 6]
1) L-Glutamate => L-Glutamyl 5-phosphate. ATP + L-Glutamate <=> ADP + L-Glutamyl 5-phosphate (R00239, EC 2.7.2.11). Catalysed by glutamate 5-kinase: proB (NQ502_19170).
2) L-Glutamyl 5-phosphate => L-Glutamate 5-semialdehyde. L-Glutamate 5-semialdehyde + Orthophosphate + NADP+ <=> L-Glutamyl 5-phosphate + NADPH + H+ (R03313, EC 1.2.1.41). Catalysed by glutamate-5-semialdehyde dehydrogenase: NQ502_19155.
3) L-Glutamate 5-semialdehyde => (S)-1-Pyrroline-5-carboxylate. L-Glutamate 5-semialdehyde <=> (S)-1-Pyrroline-5-carboxylate + H2O (R03314). Non-enzymatic.
4) (S)-1-Pyrroline-5-carboxylate => L-Proline. L-Proline + NADP+ <=> (S)-1-Pyrroline-5-carboxylate + NADPH + H+ (R01251, EC 1.5.1.2). Catalysed by pyrroline-5-carboxylate reductase: proC (NQ502_06095).

[Reaction sequence 7]
1) Carbamoyl phosphate + L-Ornithine => L-Citrulline. Carbamoyl phosphate + L-Ornithine <=> Orthophosphate + L-Citrulline (R01398, EC 2.1.3.3). Catalysed by ornithine carbamoyltransferase: argF (NQ502_09770).
2) L-Citrulline + L-Aspartate => N-(L-Arginino)succinate. ATP + L-Citrulline + L-Aspartate <=> AMP + Diphosphate + N-(L-Arginino)succinate (R01954, EC 6.3.4.5). Catalysed by argininosuccinate synthase: NQ502_13335.
3) N-(L-Arginino)succinate => L-Arginine + Fumarate. N-(L-Arginino)succinate <=> Fumarate + L-Arginine (R01086, EC 4.3.2.1). Catalysed by argininosuccinate lyase: argH (NQ502_18305).

[Reaction sequence 8]
1) L-Serine => O-Acetyl-L-serine. L-Serine + Acetyl-CoA <=> O-Acetyl-L-serine + CoA (R00586, EC 2.3.1.30). Catalysed by serine O-acetyltransferase: NQ502_04695.
2) O-Acetyl-L-serine + Hydrogen sulfide => L-Cysteine. O-Acetyl-L-serine + Hydrogen sulfide <=> L-Cysteine + Acetate (R00897, EC 2.5.1.47). Catalysed by cysteine synthase: cysK (NQ502_04915), cysK (NQ502_15290).

[Reaction sequence 9 (genes listed for only part of it)]
1) L-Aspartate => 4-Phospho-L-aspartate. Reaction R00480 (NQ502_02880), as in step 1 of reaction sequence 2.
2) 4-Phospho-L-aspartate => L-Aspartate 4-semialdehyde. Reaction R02291 (asd), as in step 2 of reaction sequence 2.
3) L-Aspartate 4-semialdehyde => L-Homoserine. L-Homoserine + NAD+ <=> L-Aspartate 4-semialdehyde + NADH + H+ (R01773, EC 1.1.1.3). Catalysed by homoserine dehydrogenase: NQ502_06195. Alternatively: L-Homoserine + NADP+ <=> L-Aspartate 4-semialdehyde + NADPH + H+ (R01775, EC 1.1.1.3). Catalysed by homoserine dehydrogenase: NQ502_06195.
4) L-Homoserine => O-Succinyl-L-homoserine. Succinyl-CoA + L-Homoserine <=> CoA + O-Succinyl-L-homoserine (R01777, EC 2.3.1.46). Catalysed by homoserine O-succinyltransferase/O-acetyltransferase: metA (NQ502_15965).
5) O-Succinyl-L-homoserine => L-Cystathionine. Reaction R03260. No gene is listed for this step.
6) From the product of step 3: L-Homoserine => O-Phospho-L-homoserine. Reaction R01771. No gene is listed for this step.
7) O-Phospho-L-homoserine => L-Cystathionine. Reaction R13363. No gene is listed for this step.
8) L-Cystathionine => L-Homocysteine. L-Cystathionine + H2O <=> L-Homocysteine + Ammonia + Pyruvate (R01286, EC 4.4.1.13). Catalysed by cysteine-S-conjugate beta-lyase: NQ502_17540.
9) L-Homocysteine => L-Methionine. 5-Methyltetrahydrofolate + L-Homocysteine <=> Tetrahydrofolate + L-Methionine (R00946, EC 2.1.1.13). Catalysed by 5-methyltetrahydrofolate--homocysteine methyltransferase: NQ502_03960, NQ502_14455.

[Reaction sequence 10 (genes listed for only part of it)]
1) Phosphoenolpyruvate + D-Erythrose 4-phosphate => 2-Dehydro-3-deoxy-D-arabino-heptonate 7-phosphate. Phosphoenolpyruvate + D-Erythrose 4-phosphate + H2O <=> 2-Dehydro-3-deoxy-D-arabino-heptonate 7-phosphate + Orthophosphate (R01826, EC 2.5.1.54). Catalysed by 3-deoxy-7-phosphoheptulonate synthase: NQ502_17725; 3-deoxy-7-phosphoheptulonate synthase: aroF (NQ502_00555).
2) 2-Dehydro-3-deoxy-D-arabino-heptonate 7-phosphate => 3-Dehydroquinate. 2-Dehydro-3-deoxy-D-arabino-heptonate 7-phosphate <=> 3-Dehydroquinate + Orthophosphate (R03083, EC 4.2.3.4). Catalysed by 3-dehydroquinate synthase: aroB (NQ502_19040).
3) 3-Dehydroquinate => 3-Dehydroshikimate. 3-Dehydroquinate <=> 3-Dehydroshikimate + H2O (R03084, EC 4.2.1.10). Catalysed by 3-dehydroquinate dehydratase I: aroD (NQ502_14150).
4) 3-Dehydroshikimate => Shikimate. Reaction R02413. No gene is listed for this step.
5) Shikimate => Shikimate 3-phosphate. ATP + Shikimate <=> ADP + Shikimate 3-phosphate (R02412, EC 2.7.1.71). Catalysed by shikimate kinase: NQ502_14310.
6) Shikimate 3-phosphate => 5-O-(1-Carboxyvinyl)-3-phosphoshikimate. Phosphoenolpyruvate + Shikimate 3-phosphate <=> Orthophosphate + 5-O-(1-Carboxyvinyl)-3-phosphoshikimate (R03460, EC 2.5.1.19). Catalysed by 3-phosphoshikimate 1-carboxyvinyltransferase: aroA (NQ502_00565).
7) 5-O-(1-Carboxyvinyl)-3-phosphoshikimate => Chorismate. 5-O-(1-Carboxyvinyl)-3-phosphoshikimate <=> Chorismate + Orthophosphate (R01714, EC 4.2.3.5). Catalysed by chorismate synthase: aroC (NQ502_01880).

[Reaction sequence 11 (genes listed for only part of it)]
1) Chorismate => Anthranilate. Chorismate + Ammonia <=> Anthranilate + Pyruvate + H2O (R00985, EC 4.1.3.27). Catalysed by anthranilate synthase component I: trpE (NQ502_16100); anthranilate synthase component II: NQ502_16105. Alternatively: Chorismate + L-Glutamine <=> Anthranilate + Pyruvate + L-Glutamate (R00986, EC 4.1.3.27). Catalysed by anthranilate synthase component I: trpE; anthranilate synthase component II: NQ502_16105.
2) Anthranilate => N-(5-Phospho-D-ribosyl)anthranilate. N-(5-Phospho-D-ribosyl)anthranilate + Diphosphate <=> Anthranilate + 5-Phospho-alpha-D-ribose 1-diphosphate (R01073, EC 2.4.2.18). Catalysed by anthranilate phosphoribosyltransferase: trpD (NQ502_15025).
3) N-(5-Phospho-D-ribosyl)anthranilate => 1-(2-Carboxyphenylamino)-1-deoxy-D-ribulose 5-phosphate. Reaction R03509. No gene is listed for this step.
4) 1-(2-Carboxyphenylamino)-1-deoxy-D-ribulose 5-phosphate => Indoleglycerol phosphate. 1-(2-Carboxyphenylamino)-1-deoxy-D-ribulose 5-phosphate <=> Indoleglycerol phosphate + CO2 + H2O (R03508, EC 4.1.1.48). Catalysed by indole-3-glycerol phosphate synthase: trpC (NQ502_16110).
5) Indoleglycerol phosphate => L-Tryptophan. L-Serine + Indoleglycerol phosphate <=> L-Tryptophan + D-Glyceraldehyde 3-phosphate + H2O (R02722, EC 4.2.1.20). Catalysed by tryptophan synthase alpha chain: trpA (NQ502_16125); tryptophan synthase beta chain: trpB (NQ502_16120); tryptophan synthase beta chain: NQ502_05835.

[Reaction sequence 12 (genes listed for only part of it)]
1) D-Fructose 6-phosphate + D-Glyceraldehyde 3-phosphate <=> D-Erythrose 4-phosphate + D-Xylulose 5-phosphate (R01067, EC 2.2.1.1). Catalysed by transketolase: NQ502_09655, NQ502_09660, NQ502_14445, NQ502_14450, NQ502_16915, NQ502_16920.
2) D-Erythrose 4-phosphate + D-Fructose 6-phosphate <=> Sedoheptulose 7-phosphate + D-Glyceraldehyde 3-phosphate. Reaction R08575. No gene is listed for this step.
3) Sedoheptulose 7-phosphate + D-Glyceraldehyde 3-phosphate <=> D-Ribose 5-phosphate + D-Xylulose 5-phosphate (R01641, EC 2.2.1.1). Catalysed by transketolase: NQ502_09655, NQ502_09660, NQ502_14445, NQ502_14450, NQ502_16915, NQ502_16920.
4) D-Xylulose 5-phosphate <=> D-Ribulose 5-phosphate. D-Ribulose 5-phosphate <=> D-Xylulose 5-phosphate (R01529, EC 5.1.3.1). Catalysed by ribulose-phosphate 3-epimerase: rpe (NQ502_14040).
5) D-Ribulose 5-phosphate <=> D-Ribose 5-phosphate. D-Ribose 5-phosphate <=> D-Ribulose 5-phosphate (R01056, EC 5.3.1.6). Catalysed by ribose 5-phosphate isomerase A: rpiA (NQ502_02650); ribose 5-phosphate isomerase B: rpiB (NQ502_18860).

[Reaction sequence 13 (genes listed for only part of it)]
1) Pyruvate => (R)-2-Methylmalate. Reaction R07399. No gene is listed for this step.
2) (R)-2-Methylmalate => 2-Methylmaleate. (R)-2-Methylmalate <=> 2-Methylmaleate + H2O (R03896, EC 4.2.1.35). Catalysed by 3-isopropylmalate/(R)-2-methylmalate dehydratase large subunit: leuC (NQ502_18490); 3-isopropylmalate/(R)-2-methylmalate dehydratase small subunit: leuD (NQ502_18495).
3) 2-Methylmaleate => D-erythro-3-Methylmalate. 2-Methylmaleate + H2O <=> D-erythro-3-Methylmalate (R03898, EC 4.2.1.35). Catalysed by 3-isopropylmalate/(R)-2-methylmalate dehydratase large subunit: leuC; 3-isopropylmalate/(R)-2-methylmalate dehydratase small subunit: leuD.
4) D-erythro-3-Methylmalate => 2-Oxobutanoate. 2-Oxobutanoate + CO2 + NADH + H+ <=> D-erythro-3-Methylmalate + NAD+ (R00994, EC 1.1.1.85). Catalysed by 3-isopropylmalate dehydrogenase: leuB (NQ502_18050).

[Reaction sequence 14 (genes listed for only part of it)]
1) L-Methionine => S-Adenosyl-L-methionine. Orthophosphate + Diphosphate + S-Adenosyl-L-methionine <=> ATP + L-Methionine + H2O (R00177, EC 2.5.1.6). Catalysed by S-adenosylmethionine synthetase: metK (NQ502_08640).
2) S-Adenosyl-L-methionine => S-Adenosyl-L-homocysteine. Reaction R10404. No gene is listed for this step.
3) S-Adenosyl-L-homocysteine => S-Ribosyl-L-homocysteine. S-Adenosyl-L-homocysteine + H2O <=> S-Ribosyl-L-homocysteine + Adenine (R00194, EC 3.2.2.9). Catalysed by adenosylhomocysteine nucleosidase: NQ502_06510.
4) S-Ribosyl-L-homocysteine => L-Homocysteine. S-Ribosyl-L-homocysteine <=> (S)-4,5-Dihydroxypentane-2,3-dione + L-Homocysteine (R01291, EC 4.4.1.21). Catalysed by S-ribosylhomocysteine lyase: NQ502_02945.
5) L-Homocysteine => L-Cystathionine. Reaction R10305. No gene is listed for this step.
6) L-Cystathionine => L-Cysteine. Reaction R01001. No gene is listed for this step.

[Reaction sequence 15 (genes listed for only part of it)]
1) 3-Phospho-D-glycerate <=> 3-Phosphonooxypyruvate. 3-Phospho-D-glycerate + NAD+ <=> 3-Phosphonooxypyruvate + NADH + H+ (R01513, EC 1.1.1.95). Catalysed by D-3-phosphoglycerate dehydrogenase / 2-oxoglutarate reductase: NQ502_18070.
2) 3-Phosphonooxypyruvate <=> O-Phospho-L-serine. O-Phospho-L-serine + 2-Oxoglutarate <=> 3-Phosphonooxypyruvate + L-Glutamate (R04173, EC 2.6.1.52). Catalysed by phosphoserine aminotransferase: serC (NQ502_18065).
3) O-Phospho-L-serine => L-Serine. Reaction R00582. No gene is listed for this step.

[Reaction sequence 16 (genes listed for only part of it)]
1) D-Ribulose 5-phosphate + Formaldehyde <=> D-arabino-Hex-3-ulose 6-phosphate. Reaction R05338. No gene is listed for this step.
2) D-arabino-Hex-3-ulose 6-phosphate <=> D-Fructose 6-phosphate. Reaction R05339. No gene is listed for this step.
3) D-Fructose 6-phosphate <=> D-Fructose 1,6-bisphosphate. ATP + D-Fructose 6-phosphate <=> ADP + D-Fructose 1,6-bisphosphate (R00756, EC 2.7.1.11). Catalysed by 6-phosphofructokinase 1: pfkA (NQ502_09695); ATP-dependent phosphofructokinase / diphosphate-dependent phosphofructokinase: NQ502_05075, NQ502_16840.
4) D-Fructose 1,6-bisphosphate <=> D-Glyceraldehyde 3-phosphate. D-Fructose 1,6-bisphosphate <=> Glycerone phosphate + D-Glyceraldehyde 3-phosphate (R01068, EC 4.1.2.13). Catalysed by fructose-bisphosphate aldolase, class II: fba (NQ502_02885).

[Further reactions]
N-Succinyl-2-L-amino-6-oxoheptanedioate => N-Succinyl-LL-2,6-diaminoheptanedioate. N-Succinyl-LL-2,6-diaminoheptanedioate + 2-Oxoglutarate <=> N-Succinyl-2-L-amino-6-oxoheptanedioate + L-Glutamate (R04475, EC 2.6.1.17). Catalysed by acetylornithine/N-succinyldiaminopimelate aminotransferase: NQ502_13355.
L-Threonine => 2-Oxobutanoate. L-Threonine <=> 2-Oxobutanoate + Ammonia (R00996, EC 4.3.1.19). Catalysed by threonine dehydratase: ilvA (NQ502_01655).
O-Phospho-L-homoserine => L-Threonine. O-Phospho-L-homoserine + H2O <=> L-Threonine + Orthophosphate (R01466, EC 4.2.3.1). Catalysed by threonine synthase: thrC (NQ502_18520).
Phenylpyruvate => L-Phenylalanine. L-Phenylalanine + 2-Oxoglutarate <=> Phenylpyruvate + L-Glutamate (R00694, EC 2.6.1.1, 2.6.1.9). Catalysed by histidinol-phosphate aminotransferase: hisC (NQ502_13265); aspartate aminotransferase: NQ502_18095.
Prephenate => 3-(4-Hydroxyphenyl)pyruvate. Prephenate + NAD+ <=> 3-(4-Hydroxyphenyl)pyruvate + CO2 + NADH + H+ (R01728, EC 1.3.1.12). Catalysed by prephenate dehydrogenase: NQ502_00560.
3-(4-Hydroxyphenyl)pyruvate => L-Tyrosine. L-Tyrosine + 2-Oxoglutarate <=> 3-(4-Hydroxyphenyl)pyruvate + L-Glutamate (R00734, EC 2.6.1.1, 2.6.1.9). Catalysed by histidinol-phosphate aminotransferase: hisC; aspartate aminotransferase: NQ502_18095.
D-Ribose 5-phosphate => 5-Phospho-alpha-D-ribose 1-diphosphate. ATP + D-Ribose 5-phosphate <=> AMP + 5-Phospho-alpha-D-ribose 1-diphosphate (R01049, EC 2.7.6.1). Catalysed by ribose-phosphate pyrophosphokinase: NQ502_01560, NQ502_05285.
5-Phospho-alpha-D-ribose 1-diphosphate => 1-(5-Phospho-D-ribosyl)-ATP. 1-(5-Phospho-D-ribosyl)-ATP + Diphosphate <=> ATP + 5-Phospho-alpha-D-ribose 1-diphosphate (R01071, EC 2.4.2.17). Catalysed by ATP phosphoribosyltransferase: hisG (NQ502_00845).
N-(5'-Phospho-D-1'-ribulosylformimino)-5-amino-1-(5''-phospho-D-ribosyl)-4-imidazolecarboxamide => D-erythro-1-(Imidazol-4-yl)glycerol 3-phosphate. N-(5'-Phospho-D-1'-ribulosylformimino)-5-amino-1-(5''-phospho-D-ribosyl)-4-imidazolecarboxamide + L-Glutamine <=> D-erythro-1-(Imidazol-4-yl)glycerol 3-phosphate + 1-(5'-Phosphoribosyl)-5-amino-4-imidazolecarboxamide + L-Glutamate (R04558, EC 4.3.2.10). Catalysed by imidazole glycerol-phosphate synthase subunit HisF: hisF (NQ502_18015); imidazole glycerol-phosphate synthase subunit HisH: hisH (NQ502_18010).
D-erythro-1-(Imidazol-4-yl)glycerol 3-phosphate => 3-(Imidazol-4-yl)-2-oxopropyl phosphate. D-erythro-1-(Imidazol-4-yl)glycerol 3-phosphate <=> 3-(Imidazol-4-yl)-2-oxopropyl phosphate + H2O (R03457, EC 4.2.1.19). Catalysed by imidazoleglycerol-phosphate dehydratase: hisB (NQ502_00835).
3-(Imidazol-4-yl)-2-oxopropyl phosphate => L-Histidinol phosphate. L-Histidinol phosphate + 2-Oxoglutarate <=> 3-(Imidazol-4-yl)-2-oxopropyl phosphate + L-Glutamate (R03243, EC 2.6.1.9). Catalysed by histidinol-phosphate aminotransferase: hisC.
Pyruvate => Oxaloacetate. ATP + Pyruvate + HCO3- <=> ADP + Orthophosphate + Oxaloacetate (R00344, EC 6.4.1.1). Catalysed by pyruvate carboxylase: NQ502_13175, NQ502_13820.
3-Methyl-2-oxobutanoic acid => alpha-Isopropylmalate. alpha-Isopropylmalate + CoA <=> Acetyl-CoA + 3-Methyl-2-oxobutanoic acid + H2O (R01213, EC 2.3.3.13). Catalysed by 2-isopropylmalate synthase: NQ502_18510.
alpha-Isopropylmalate => (2R,3S)-3-Isopropylmalate. (2R,3S)-3-Isopropylmalate <=> alpha-Isopropylmalate (R10170, EC 4.2.1.33). Catalysed by 3-isopropylmalate/(R)-2-methylmalate dehydratase large subunit: leuC; 3-isopropylmalate/(R)-2-methylmalate dehydratase small subunit: leuD.
(2R,3S)-3-Isopropylmalate => 4-Methyl-2-oxopentanoate. (2R,3S)-3-Isopropylmalate + NAD+ <=> 4-Methyl-2-oxopentanoate + CO2 + NADH + H+ (R10052, EC 1.1.1.85). Catalysed by 3-isopropylmalate dehydrogenase: leuB.
L-Aspartate <=> Oxaloacetate. L-Aspartate + 2-Oxoglutarate <=> Oxaloacetate + L-Glutamate (R00355, EC 2.6.1.1). Catalysed by aspartate aminotransferase: NQ502_18095.
L-Aspartate => L-Asparagine. ATP + L-Aspartate + Ammonia <=> AMP + Diphosphate + L-Asparagine (R00483, EC 6.3.1.1). Catalysed by aspartate--ammonia ligase: asnA (NQ502_06245).
L-Aspartate => L-Asparagine. ATP + L-Aspartate + L-Glutamine + H2O <=> AMP + Diphosphate + L-Asparagine + L-Glutamate (R00578, EC 6.3.5.4). Catalysed by asparagine synthase (glutamine-hydrolysing): asnB (NQ502_03765), asnB (NQ502_14185).
L-Glutamate => L-Glutamine. ATP + L-Glutamate + Ammonia <=> ADP + Orthophosphate + L-Glutamine (R00253, EC 6.3.1.2). Catalysed by glutamine synthetase: NQ502_04060, glnA (NQ502_06270), glnA (NQ502_12360).
L-Glutamine => L-Glutamate. 2 L-Glutamate + NADP+ <=> L-Glutamine + 2-Oxoglutarate + NADPH + H+ (R00114, EC 1.4.1.13). Catalysed by glutamate synthase (NADPH) small chain: gltA (NQ502_00135), NQ502_17405.
L-Threonine <=> Glycine. L-Threonine <=> Glycine + Acetaldehyde (R00751, EC 4.1.2.48). Catalysed by threonine aldolase: NQ502_09360.
Glycine <=> L-Serine. 5,10-Methylenetetrahydrofolate + Glycine + H2O <=> Tetrahydrofolate + L-Serine (R00945, EC 2.1.2.1). Catalysed by glycine hydroxymethyltransferase: NQ502_04880.
L-Serine => Pyruvate. L-Serine <=> Pyruvate + Ammonia (R00220, EC 4.3.1.19). Catalysed by threonine dehydratase: ilvA.
2-Oxoglutarate <=> L-Glutamate. L-Alanine + 2-Oxoglutarate <=> Pyruvate + L-Glutamate (R00258, EC 2.6.1.2). Catalysed by alanine-synthesizing transaminase: NQ502_03800, NQ502_14215.
(S)-1-Pyrroline-5-carboxylate => L-Proline. L-Proline + NAD+ <=> (S)-1-Pyrroline-5-carboxylate + NADH + H+ (R01248, EC 1.5.1.2). Catalysed by pyrroline-5-carboxylate reductase: proC.
O-Phospho-L-serine => L-Cysteine. O-Phospho-L-serine + Hydrogen sulfide <=> L-Cysteine + Orthophosphate (R07274, EC 2.5.1.47). Catalysed by cysteine synthase: cysK.
L-Histidinol => L-Histidine. L-Histidinol + 2 NAD+ + H2O <=> L-Histidine + 2 NADH + 2 H+ (R01158, EC 1.1.1.23). Catalysed by histidinol dehydrogenase: hisD (NQ502_00840).
L-Leucine <=> 4-Methyl-2-oxopentanoate. L-Leucine + 2-Oxoglutarate <=> 4-Methyl-2-oxopentanoate + L-Glutamate (R01090, EC 2.6.1.42). Catalysed by branched-chain amino acid aminotransferase: NQ502_02445.

The pathway described above: Biosynthesis of amino acids - Ruminococcus gauvreauii
KEGG pathway rgv01230
Class: Pathway map

[Modules complete in this genome]
Lysine biosynthesis, DAP aminotransferase pathway, aspartate => lysine (M00527)
Valine/isoleucine biosynthesis, pyruvate => valine / 2-oxobutanoate => isoleucine (M00019)
Cysteine biosynthesis, serine => cysteine (M00021)
Ornithine biosynthesis, glutamate => ornithine (M00028)
Citrate cycle, first carbon oxidation, oxaloacetate => 2-oxoglutarate (M00010)
Glycolysis, core module involving three-carbon compounds (M00002)
PRPP biosynthesis, ribose-5P => PRPP (M00005)
Proline biosynthesis, glutamate => proline (M00015)
Isoleucine biosynthesis, threonine => 2-oxobutanoate => isoleucine (M00570)
Leucine biosynthesis, 2-oxoisovalerate => 2-oxoisocaproate (M00432)
Arginine biosynthesis, ornithine => arginine (M00844)
